One subsystem of allComparisonData (diCenzo-GC/Tn-Core), a genome-scale metabolic model of an organism or community that the file does not name: 24 reactions and 23 genes.
The model file names no subsystems; reactions are grouped by the subsystem or pathway that their identifiers have in BiGG, VMH, KEGG or MetaCyc, so a group may be only a fragment of its pathway.

1. precorrin-6Y:NADP+ oxidoreductase, EC 1.3.1.54
   NADP + Precorrin 6B <=> H+ + NADPH + Precorrin 6A  (cytosol)
   Genes: smc03189
   Note: PROTEIN_ASSOCIATION:cobK;KEGG_RID:R05150;PROTEIN_CLASS:1.3.1.54

2. Precorrin 5 <=> Precorrin 6X, EC 2.1.1.152
   H2O + S-Adenosyl-L-methionine + Precorrin 5 <=> 2 H+ + Acetate + Precorrin 6A + S-Adenosyl-homocysteine  (cytosol)
   Genes: smc03194
   Note: PROTEIN_ASSOCIATION:cobF;KEGG_RID:R05219;PROTEIN_CLASS:2.1.1.152

3. S-Adenosyl-L-methionine:precorrin-4 C20-methyltransferase, EC 2.1.1.130
   H+ + Precorrin 2 + S-Adenosyl-L-methionine <=> Precorrin 3A + S-Adenosyl-homocysteine  (cytosol)
   Genes: smc03191
   Note: PROTEIN_ASSOCIATION:cobI;KEGG_RID:R03948;PROTEIN_CLASS:2.1.1.130

4. S-Adenosyl-L-methionine:1-precorrin-6Y C5,15-methyltransferase, EC 2.1.1.132
   Precorrin 6B + 2 S-Adenosyl-L-methionine <=> 2 H+ + CO2 + 2 S-Adenosyl-homocysteine + Precorrin 8  (cytosol)
   Genes: smc03188 or smc03188
   Note: PROTEIN_ASSOCIATION:(cobL or cobL);KEGG_RID:R05149;PROTEIN_CLASS:2.1.1.132

5. S-adenosyl-L-methionine:precorrin-4 C11 methyltransferase, EC 2.1.1.133
   S-Adenosyl-L-methionine + Precorrin 4 <=> H+ + S-Adenosyl-homocysteine + Precorrin 5  (cytosol)
   Genes: smc03187
   Note: PROTEIN_ASSOCIATION:cobM;KEGG_RID:R05181;PROTEIN_CLASS:2.1.1.133

6. S-Adenosyl-L-methionine:uroporphyrin-III C-methyltransferase, EC 2.1.1.107
   2 S-Adenosyl-L-methionine + UroporphyrinogenIII <=> 2 H+ + 2 S-Adenosyl-homocysteine + Precorrin 2  (cytosol)
   Genes: smc01053 or smc04284
   Note: PROTEIN_ASSOCIATION:(cysG or smb20987 or cobA);KEGG_RID:R03194;PROTEIN_CLASS:2.1.1.107

7. S-Adenosyl-L-methionine:precorrin-3B C17-methyltransferase, EC 2.1.1.131
   Precorrin 3B + S-Adenosyl-L-methionine <=> 2 H+ + S-Adenosyl-homocysteine + Precorrin 4  (cytosol)
   Genes: smc03190
   Note: PROTEIN_ASSOCIATION:(cobE or cobJ);KEGG_RID:R05180;PROTEIN_CLASS:2.1.1.131

8. Precorrin 8X 11,12-methylmutase, EC 5.4.1.2, 5.4.99.61
   H+ + Precorrin 8 <=> Hydrogenobyrinate  (cytosol)
   Genes: smc03192
   Note: PROTEIN_ASSOCIATION:cobH;KEGG_RID:R05177;PROTEIN_CLASS:5.4.1.2

9. Nicotinate-nucleotide:dimethylbenzimidazole, EC 2.4.2.21
   Dimethylbenzimidazole + Nicotinate ribonucleotide <=> H+ + Niacin + alpha-Ribazole 5'-phosphate  (cytosol)
   Genes: smc04214
   Note: PROTEIN_ASSOCIATION:cobT;KEGG_RID:R04148;PROTEIN_CLASS:2.4.2.21

10. alpha-ribazole 5-phosphate phosphatase, EC 3.1.3.73
   H2O + alpha-Ribazole 5'-phosphate => H+ + Phosphate + alpha-Ribazole  (cytosol)
   Genes: unknown gene
   Note: PROTEIN_ASSOCIATION:Unknown;KEGG_RID:R04594;PROTEIN_CLASS:3.1.3.73

11. Adenosylcobalamin 5'-phosphate synthase, EC 2.7.8.26
   Adenosylcobinamide-GDP + alpha-Ribazole <=> GMP + Calomide  (cytosol)
   Genes: smc04215
   Note: PROTEIN_ASSOCIATION:cobS;KEGG_RID:R05223;PROTEIN_CLASS:2.7.8.26

12. 5-Aminolevulinate hydro-lyase(adding 5-aminolevulinate and, EC 4.2.1.24
   2 5-Aminolevulinate => H+ + 2 H2O + Porphobilinogen  (cytosol)
   Genes: smc01766
   Note: PROTEIN_ASSOCIATION:hemB;KEGG_RID:R00036;PROTEIN_CLASS:4.2.1.24

13. Porphobilinogen ammonia-lyase (polymerizing), EC 2.5.1.61, 4.3.1.8
   H2O + 4 Porphobilinogen => 4 NH3 + Hydroxymethylbilane  (cytosol)
   Genes: smc03231
   Note: PROTEIN_ASSOCIATION:hemC;KEGG_RID:R00084;PROTEIN_CLASS:4.3.1.8

14. Hydroxymethylbilane hydro-lyase(cyclizing), EC 4.2.1.75
   Hydroxymethylbilane <=> H2O + UroporphyrinogenIII  (cytosol)
   Genes: smc03232
   Note: PROTEIN_ASSOCIATION:hemD;KEGG_RID:R03165;PROTEIN_CLASS:4.2.1.75

15. rxn04413, EC 2.7.1.156
   Adenosyl cobinamide + GTP <=> H+ + GDP + Adenosyl cobinamide phosphate  (cytosol)
   Genes: smc04305
   Note: PROTEIN_ASSOCIATION:cobU;KEGG_RID:R06558;PROTEIN_CLASS:2.7.1.156

16. adenosylcobyric acid:(R)-1-aminopropan-2-yl phosphate ligase, EC 6.3.1.10
   ATP + Adenosylcobyric acid + (R)-1-Aminopropan-2-yl phosphate <=> 2 H+ + ADP + Phosphate + Adenosyl cobinamide phosphate  (cytosol)
   Genes: smc04279
   Note: PROTEIN_ASSOCIATION:cobD;KEGG_RID:R06529;PROTEIN_CLASS:6.3.1.10

17. Adenosyl cobinamide phosphate guanyltransferase, EC 2.7.7.62
   H+ + GTP + Adenosyl cobinamide phosphate <=> PPi + Adenosylcobinamide-GDP  (cytosol)
   Genes: smc04305
   Note: PROTEIN_ASSOCIATION:cobU;KEGG_RID:R05222;PROTEIN_CLASS:2.7.7.62

18. Adenosyl cobinamide kinase, EC 2.7.1.156
   ATP + Adenosyl cobinamide <=> H+ + ADP + Adenosyl cobinamide phosphate  (cytosol)
   Genes: smc04305
   Note: PROTEIN_ASSOCIATION:cobU;KEGG_RID:R05221;PROTEIN_CLASS:2.7.1.156

19. cobaltochelatase, EC 6.6.1.2
   ATP + H2O + Hydrogenobyrinate diamide + Co2+ <=> 2 H+ + ADP + Phosphate + Cob(II)yrinate diamide  (cytosol)
   Genes: smc00701 or smc00700
   Note: PROTEIN_ASSOCIATION:(cobT or cobS);KEGG_RID:R05227

20. cob(II)yrinic acid-a,c-diamide:FMN oxidoreductase, EC 1.16.8.1
   2 Cob(II)yrinate diamide + FMNH2 <=> 2 H+ + FMN + 2 Cob(I)yrinate diamide  (cytosol)
   Genes: smc00166
   Note: PROTEIN_ASSOCIATION:smc00166;KEGG_RID:R05218;PROTEIN_CLASS:1.16.8.1

21. ATP:cob(I)yrinic acid-a,c-diamide Cobeta-adenosyltransferase, EC 2.5.1.17
   ATP + Cob(I)yrinate diamide <=> Triphosphate + Adenosyl cobyrinate diamide  (cytosol)
   Genes: smc04302
   Note: PROTEIN_ASSOCIATION:(cobO or smc00731);KEGG_RID:R05220;PROTEIN_CLASS:2.5.1.17

22. adenosylcobyric acid synthase (glutamine-hydrolysing), EC 6.3.5.10
   4 ATP + 4 H2O + 4 L-Glutamine + Adenosyl cobyrinate diamide <=> 4 H+ + 4 ADP + 4 Phosphate + Adenosylcobyric acid + 4 L-Glutamate  (cytosol)
   Genes: smc04309
   Note: PROTEIN_ASSOCIATION:cobQ;KEGG_RID:R05225;PROTEIN_CLASS:6.3.5.10

23. L-threonine-O-3-phosphate carboxy-lyase, EC 4.1.1.81
   H+ + L-Threonine phosphate => CO2 + (R)-1-Aminopropan-2-yl phosphate  (cytosol)
   Genes: smc04281
   Note: PROTEIN_ASSOCIATION:cobC;KEGG_RID:R06530;PROTEIN_CLASS:4.1.1.81

24. L-Glutamyl-tRNA(Glu) synthetase, EC 6.1.1.17, 6.1.1.24
   H+ + ATP + L-Glutamine + tRNA-Glu => PPi + AMP + L-Glutamyl-tRNA-Glu  (cytosol)
   Genes: smc03172
   Note: PROTEIN_ASSOCIATION:gltX;PROTEIN_CLASS:6.1.1.17

Subsystem: Porphyrin and chlorophyll metabolism